EMBL GEMs Butyricimonas synergistica DSM 23225: Transport, Outer Membrane Porin
Organism: Butyricimonas synergistica DSM 23225
58 reactions and 2 genes.
The model file names no subsystems; reactions are grouped by the subsystem or pathway that their identifiers have in BiGG, VMH, KEGG or MetaCyc, so a group may be only a fragment of its pathway.

- 3-Hydroxypropanoate [extracellular space] <-> 3-Hydroxypropanoate [periplasm]. 3-hydroxypropionate transport via diffusion (extracellular to periplasm), no gene assigned.
- L-alanine-D-glutamate-meso-2,6-diaminoheptanedioate [extracellular space] <-> L-alanine-D-glutamate-meso-2,6-diaminoheptanedioate [periplasm]. LalaDgluMdap (tripeptide) transport via diffusion (extracellular to periplasm), no gene assigned.
- L-alanine-D-glutamate-meso-2,6-diaminoheptanedioate-D-alanine [extracellular space] <-> L-alanine-D-glutamate-meso-2,6-diaminoheptanedioate-D-alanine [periplasm]. LalaDgluMdapDala (pentapeptide) transport via diffusion (extracellular to periplasm), no gene assigned.
- Acetate [extracellular space] <-> Acetate [periplasm]. Acetate transport via diffusion (extracellular to periplasm), encoded by WP_018336645.1.
- Agmatine [extracellular space] <-> Agmatine [periplasm]. Agmatine transport via diffusion (extracellular to periplasm), no gene assigned.
- D-Alanyl-D-alanine [extracellular space] <-> D-Alanyl-D-alanine [periplasm]. D-alanyl-D-alanine (DalaDala) transport via diffusion (extracellular to periplasm), no gene assigned.
- N-Acetyl-D-glucosamine(anhydrous)N-Acetylmuramic acid [extracellular space] <-> N-Acetyl-D-glucosamine(anhydrous)N-Acetylmuramic acid [periplasm]. GlcNAc-anhMurNAc transport via diffusion (extracellular to periplasm), no gene assigned.
- L-Arginine [extracellular space] <-> L-Arginine [periplasm]. L-arginine transport via diffusion (extracellular to periplasm), no gene assigned.
- Arsenite [extracellular space] <-> Arsenite [periplasm]. Arsenite transport via diffusion (extracellular to periplasm), no gene assigned.
- Butyrate (n-C4:0) [extracellular space] <-> Butyrate (n-C4:0) [periplasm]. Butyrate transport via diffusion (extracellular to periplasm), encoded by WP_018336645.1.
- Calcium [extracellular space] <-> Calcium [periplasm]. Calcium (Ca+2) transport via diffusion (extracellular to periplasm) (EC 3.6.3.8), encoded by WP_018336645.1.
- Cadmium [extracellular space] <-> Cadmium [periplasm]. Cadmium (Cd+2) transport via diffusion (extracellular to periplasm), encoded by WP_018336645.1.
- Chloride [extracellular space] <-> Chloride [periplasm]. Chloride (Cl-1) transport via diffusion (extracellular to periplasm), encoded by WP_018336645.1.
- CO2 [extracellular space] <-> CO2 [periplasm]. CO2 transport via diffusion (extracellular to periplasm), encoded by WP_018336645.1.
- Co2+ [extracellular space] <-> Co2+ [periplasm]. Cobalt (Co+2) transport via diffusion (extracellular to periplasm), encoded by WP_018336645.1.
- Cu2+ [extracellular space] <-> Cu2+ [periplasm]. Copper (Cu+2) transport via diffusion (extracellular to periplasm), encoded by WP_018336645.1.
- Decanoate (n-C10:0) [extracellular space] <-> Decanoate (n-C10:0) [periplasm]. Decanoate transport via diffusion (extracellular to periplasm), no gene assigned.
- Ethanol [extracellular space] <-> Ethanol [periplasm]. Ethanol transport via diffusion (extracellular to periplasm), encoded by WP_018336645.1.
- Fe2+ [extracellular space] <-> Fe2+ [periplasm]. Iron (II) transport via diffusion (extracellular to periplasm), encoded by WP_018336645.1.
- Fe3+ [extracellular space] <-> Fe3+ [periplasm]. Iron (III) transport via diffusion (extracellular to periplasm), encoded by WP_018336645.1.
- Formate [extracellular space] <-> Formate [periplasm]. Formate transport via diffusion (extracellular to periplasm), encoded by WP_018336645.1.
- D-Fructose [extracellular space] <-> D-Fructose [periplasm]. D-fructose transport via diffusion (extracellular to periplasm), no gene assigned.
- Fumarate [extracellular space] <-> Fumarate [periplasm]. Fumarate transport via diffusion (extracellular to periplasm), no gene assigned.
- Sn-Glycero-3-phospho-1-inositol [extracellular space] <-> Sn-Glycero-3-phospho-1-inositol [periplasm]. Glycero-3-phospho-1-inositol transport via diffusion (extracellular to periplasm), no gene assigned.
- Glycerophosphoserine [extracellular space] <-> Glycerophosphoserine [periplasm]. Glycerophosphserine transport via diffusion (extracellular to periplasm), no gene assigned.
- D-Glucose [extracellular space] <-> D-Glucose [periplasm]. Glucose transport via diffusion (extracellular to periplasm), no gene assigned.
- D-Glucuronate [extracellular space] <-> D-Glucuronate [periplasm]. D-glucuronat transport via diffusion (extracellular to periplasm), encoded by WP_018336645.1.
- L-Glutamine [extracellular space] <-> L-Glutamine [periplasm]. L-glutamine transport via diffusion (extracellular to periplasm), no gene assigned.
- Glycerol [extracellular space] <-> Glycerol [periplasm]. Glycerol transport via diffusion (extracellular to periplasm), encoded by WP_018336645.1.
- H2O [extracellular space] <-> H2O [periplasm]. H2O transport via diffusion (extracellular to periplasm), encoded by WP_018336645.1 or WP_018336772.1 (can also be spontaneous).
- H2 [extracellular space] <-> H2 [periplasm]. Hydrogen transport via diffusion (extracellular to periplasm), encoded by WP_018336645.1.
- H+ [extracellular space] <-> H+ [periplasm]. Proton transport via diffusion (extracellular to periplasm), encoded by WP_018336645.1.
- Hexanoate (n-C6:0) [extracellular space] <-> Hexanoate (n-C6:0) [periplasm]. Hexanoate transport via diffusion (extracellular to periplasm), no gene assigned.
- Hypoxanthine [extracellular space] <-> Hypoxanthine [periplasm]. Hypoxanthine transport via diffusion (extracellular to periplasm), encoded by WP_018336645.1.
- L-Isoleucine [extracellular space] <-> L-Isoleucine [periplasm]. L-isoleucine transport via diffusion (extracellular to periplasm), encoded by WP_018336645.1.
- Potassium [extracellular space] <-> Potassium [periplasm]. Potassium transport via diffusion (extracellular to periplasm), encoded by WP_018336645.1.
- L-alanine-L-glutamate [extracellular space] <-> L-alanine-L-glutamate [periplasm]. L-alanyl-L-glutamate transport via diffusion (extracellular to periplasm), no gene assigned.
- L-Leucine [extracellular space] <-> L-Leucine [periplasm]. L-leucine transport via diffusion (extracellular to periplasm), encoded by WP_018336645.1.
- L-Lysine [extracellular space] <-> L-Lysine [periplasm]. L-lysine transport via diffusion (extracellular to periplasm), encoded by WP_018336645.1.
- L-Malate [extracellular space] <-> L-Malate [periplasm]. Malate transport via diffusion (extracellular to periplasm), no gene assigned.
- Melibiose [extracellular space] <-> Melibiose [periplasm]. Melibiose transport via diffusion (extracellular to periplasm), no gene assigned.
- Methanol [extracellular space] <-> Methanol [periplasm]. Methanol transport via diffusion (extracellular to periplasm), encoded by WP_018336645.1.
- Magnesium [extracellular space] <-> Magnesium [periplasm]. Magnesium (Mg+2) transport via diffusion (extracellular to periplasm), encoded by WP_018336645.1.
- Sodium [extracellular space] <-> Sodium [periplasm]. Sodium transport via diffusion (extracellular to periplasm), encoded by WP_018336645.1.
- Ammonium [extracellular space] <-> Ammonium [periplasm]. Ammonia transport via diffusion (extracellular to periplasm), encoded by WP_018336645.1 (can also be spontaneous).
- Nickel [extracellular space] <-> Nickel [periplasm]. Nickel transport via diffusion (extracellular to periplasm), encoded by WP_018336645.1.
- Nitrite [extracellular space] <-> Nitrite [periplasm]. Nitrite transport via diffusion (extracellular to periplasm), encoded by WP_018336645.1.
- Nitrate [extracellular space] <-> Nitrate [periplasm]. Nitrate transport via diffusion (extracellular to periplasm), encoded by WP_018336645.1.
- Octanoate (n-C8:0) [extracellular space] <-> Octanoate (n-C8:0) [periplasm]. Octanoate transport via diffusion (extracellular to periplasm), no gene assigned.
- Phosphate [extracellular space] <-> Phosphate [periplasm]. Phosphate transport via diffusion (extracellular to periplasm), encoded by WP_018336645.1.
- Propionate (n-C3:0) [extracellular space] <-> Propionate (n-C3:0) [periplasm]. Propionate transport via diffusion, encoded by WP_018336645.1.
- L-Prolinylglycine [extracellular space] <-> L-Prolinylglycine [periplasm]. L-Prolinylglycine transport via diffusion (extracellular to periplasm), no gene assigned.
- Pyruvate [extracellular space] <-> Pyruvate [periplasm]. Pyruvate transport via diffusion (extracellular to periplasm), encoded by WP_018336645.1.
- Sulfate [extracellular space] <-> Sulfate [periplasm]. Sulfate transport via diffusion (extracellular to periplasm), encoded by WP_018336645.1.
- D-tartrate [extracellular space] <-> D-tartrate [periplasm]. D-tartrate transport via diffusion (extracellular to periplasm), no gene assigned.
- L-Threonine [extracellular space] <-> L-Threonine [periplasm]. L-threonine transport via diffusion (extracellular to periplasm), no gene assigned.
- L-Valine [extracellular space] <-> L-Valine [periplasm]. L-valine transport via diffusion (extracellular to periplasm), encoded by WP_018336645.1.
- Zinc [extracellular space] <-> Zinc [periplasm]. Zinc (Zn+2) transport via diffusion (extracellular to periplasm), encoded by WP_018336645.1.

Genes: WP_018336645.1, WP_018336772.1